pyridoxal 5'-phosphate biosynthesis I in an organism or community that the file does not name
Subsystem of output_pathwaytools_HS (PaulineGHG/aucomana), a genome-scale metabolic model of an organism or community that the file does not name. It holds 7 reactions and 8 genes.

1. 1-deoxy-D-xylulose-5-phosphate synthase (DXS-RXN)
   H+ + pyruvate + D-glyceraldehyde 3-phosphate → 1-deoxy-D-xylulose 5-phosphate + CO2  (cytosol)
   Genes: CP000802_1_0490

2. pyridoxine 5'-phosphate synthase (PDXJ-RXN)
   1-deoxy-D-xylulose 5-phosphate + 3-amino-1-hydroxyacetone 1-phosphate → H+ + pyridoxine 5'-phosphate + phosphate + 2 H2O  (cytosol)
   Genes: CP000802_1_2710

3. pyridoxamine 5'-phosphate oxidase (PNPOXI-RXN)
   dioxygen + pyridoxine 5'-phosphate → hydrogen peroxide + pyridoxal 5'-phosphate  (cytosol)
   Genes: CP000802_1_1706

4. D-erythrose-4-phosphate dehydrogenase (ERYTH4PDEHYDROG-RXN)
   D-erythrose 4-phosphate + NAD+ + H2O → NADH + 4-phospho-D-erythronate + 2 H+  (cytosol)
   Genes: CP000802_1_3082

5. erythronate-4-phosphate dehydrogenase (ERYTHRON4PDEHYDROG-RXN)
   NAD+ + 4-phospho-D-erythronate → H+ + (3R)-3-hydroxy-2-oxo-4 phosphooxybutanoate + NADH  (cytosol)
   Genes: CP000802_1_2460

6. leucyl/phenylalanyl-tRNA--protein transferase (PSERTRANSAMPYR-RXN)
   4-phosphooxy-L-threonine + 2-oxoglutarate ⇌ (3R)-3-hydroxy-2-oxo-4 phosphooxybutanoate + L-glutamate  (cytosol)
   Genes: (CP000802_1_0986) or (CP000802_1_1010)

7. 4-hydroxythreonine-4-phosphate dehydrogenase (RXN-13179)
   4-phosphooxy-L-threonine + NAD+ → 3-amino-1-hydroxyacetone 1-phosphate + CO2 + NADH  (cytosol)
   Genes: CP000802_1_0058

Genes: CP000802_1_0490, CP000802_1_3082, CP000802_1_2460, CP000802_1_2710, CP000802_1_1706, CP000802_1_0986, CP000802_1_1010, CP000802_1_0058